A KEGG organism pathway
Organism: Bacillus subtilis subsp. spizizenii W23 (Prokaryotes > Bacteria > Bacilli > Bacillus)
Derived from the reference map by orthology, which does not show that the pathway is active here.

[Genes]
* ykoV (BSUW23_06880): ATP-dependent DNA ligase subunit [K10979]
* ligD (BSUW23_06875): ATP-dependent DNA ligase [K01971; EC 6.5.1.1]

The pathway described above: Non-homologous end-joining - Bacillus subtilis subsp. spizizenii W23
KEGG pathway bss03450
Class: Genetic Information Processing > Replication and repair
